D-Glutamine and D-glutamate metabolism in Thermoplasmatales archaeon BRNA1
Subsystem of Path2Models BMID000000142763, a genome-scale metabolic model of Thermoplasmatales archaeon BRNA1. It holds 3 reactions and 4 genes.
The model assigns no subsystems; reactions are grouped by the KEGG pathway of their KEGG reaction, so a group may be only a fragment of its pathway. Arrows are two-way because the pipeline did not curate directions.

1. L-Glutamine amidohydrolase, EC 1.4.1.13, 1.4.7.1, 3.5.1.2, 3.5.1.38, 4.3.3.6, 6.3.5.4, 6.3.5.5
   H2O + L-glutamine zwitterion ⇌ NH4(+) + L-glutamate  (intracellular)
   Genes: TALC_01482

2. L-Glutamate:NADP+ oxidoreductase (deaminating), EC 1.4.1.13, 1.4.1.2, 1.4.1.3, 1.4.1.4
   H2O + NADP(+) + L-glutamate ⇌ H(+) + NH4(+) + 2-oxoglutarate + NADPH  (intracellular)
   Genes: TALC_01422 or TALC_00175 or TALC_00438

3. L-glutamate:NAD+ oxidoreductase (deaminating), EC 1.4.1.2, 1.4.1.3, 1.4.1.4
   H2O + NAD(+) + L-glutamate ⇌ H(+) + NADH(2-) + NH4(+) + 2-oxoglutarate  (intracellular)
   Genes: TALC_01422 or TALC_00175 or TALC_00438